Transport in an organism or community that the file does not name
Subsystem of YH_bin_26_pep (JianfengLiu1/Biohydrogen_GEMs_iMeta), a genome-scale metabolic model of an organism or community that the file does not name. It holds 40 reactions and 31 genes.
The model file names no subsystems; reactions are grouped by the subsystem or pathway that their identifiers have in BiGG, VMH, KEGG or MetaCyc, so a group may be only a fragment of its pathway.

- L-Asparagine [extracellular space] + H+ [extracellular space] -> L-Asparagine [cytosol] + H+ [cytosol]. L asparagine reversible transport via proton symport, no gene assigned.
- Cadmium [cytosol] + H+ [extracellular space] + Potassium [extracellular space] -> Cadmium [extracellular space] + H+ [cytosol] + Potassium [cytosol]. Cadminum transport out via antiport, encoded by YH_bin_26_GM002203.
- Potassium [extracellular space] <-> Potassium [cytosol]. Potassium transport via uniport (facilitated diffusion), encoded by YH_bin_26_GM000202 or YH_bin_26_GM001522.
- ATP [cytosol] + Choline [extracellular space] + H2O [cytosol] -> ADP [cytosol] + Choline [cytosol] + H+ [cytosol] + Phosphate [cytosol]. Choline transport via ABC system, encoded by YH_bin_26_GM001416.
- ATP [cytosol] + Copper [extracellular space] + H2O [cytosol] -> ADP [cytosol] + Copper [cytosol] + H+ [cytosol] + Phosphate [cytosol]. Copper transport via ABC system (EC 3.6.3.4), no gene assigned.
- Dextrin [extracellular space] + H+ [extracellular space] -> Dextrin [cytosol] + H+ [cytosol]. Dextrin transport in via proton symport, no gene assigned.
- ATP [cytosol] + Cys Gly [extracellular space] + H2O [cytosol] -> ADP [cytosol] + Cys Gly [cytosol] + H+ [cytosol] + Phosphate [cytosol]. Dipeptide transport via ABC system  cgly, encoded by YH_bin_26_GM002246.
- ATP [cytosol] + Fe2+ [extracellular space] + H2O [cytosol] -> ADP [cytosol] + Fe2+ [cytosol] + H+ [cytosol] + Phosphate [cytosol]. Iron (II) transport via ABC system, encoded by YH_bin_26_GM001558.
- ATP [cytosol] + Iron (Fe3+) [extracellular space] + H2O [cytosol] -> ADP [cytosol] + Iron (Fe3+) [cytosol] + H+ [cytosol] + Phosphate [cytosol]. Iron (III) transport via ABC system (EC 3.6.3.30), encoded by YH_bin_26_GM001528 or YH_bin_26_GM001559.
- Formate [extracellular space] + H+ [extracellular space] -> Formate [cytosol] + H+ [cytosol]. Formate transport in via proton symport, encoded by YH_bin_26_GM002181.
- D-Galacturonate [extracellular space] + H+ [extracellular space] -> D-Galacturonate [cytosol] + H+ [cytosol]. D-galacturonate transport via proton symport, reversible, encoded by YH_bin_26_GM000913.
- ATP [cytosol] + Glycine betaine [extracellular space] + H2O [cytosol] -> ADP [cytosol] + Glycine betaine [cytosol] + H+ [cytosol] + Phosphate [cytosol]. Glycine betaine transport via ABC system, encoded by YH_bin_26_GM001416.
- Hydrogen sulfide [cytosol] <-> Hydrogen sulfide [extracellular space]. H2s transport (diffusion), spontaneous (no gene).
- ATP [cytosol] + H2O [cytosol] + Myo-Inositol [extracellular space] -> ADP [cytosol] + H+ [cytosol] + Myo-Inositol [cytosol] + Phosphate [cytosol]. Inositol transport in via ABC transport, encoded by YH_bin_26_GM001528.
- H+ [extracellular space] + L-Lysine [cytosol] -> H+ [cytosol] + L-Lysine [extracellular space]. L lysine transport out via proton antiport reversible, encoded by YH_bin_26_GM002137.
- ATP [cytosol] + H2O [cytosol] + Maltoheptaose [extracellular space] -> ADP [cytosol] + H+ [cytosol] + Maltoheptaose [cytosol] + Phosphate [cytosol]. MALTHPabc, no gene assigned.
- Magnesium [cytosol] <-> Magnesium [extracellular space]. Magnesium transport in/out via permease (no H+), encoded by YH_bin_26_GM000157 or YH_bin_26_GM000168 or YH_bin_26_GM001693 or YH_bin_26_GM001843 or YH_bin_26_GM002002.
- ATP [cytosol] + H2O [cytosol] + Manganese [extracellular space] -> ADP [cytosol] + H+ [cytosol] + Manganese [cytosol] + Phosphate [cytosol]. Manganese transport via ABC system (EC 3.6.3.35), encoded by YH_bin_26_GM001731 or (YH_bin_26_GM001890 and YH_bin_26_GM001891 and YH_bin_26_GM001892).
- 4 H+ [cytosol] + Sodium [cytosol] + Nicotinamide adenine dinucleotide - reduced [cytosol] + Ubiquinone-8 [cytosol] -> 3 H+ [periplasm] + Sodium [periplasm] + Nicotinamide adenine dinucleotide [cytosol] + Ubiquinol-8 [cytosol]. NADH: quinone oxidoreductas, NQR-type, encoded by YH_bin_26_GM002221 and YH_bin_26_GM002222 and YH_bin_26_GM002224 and YH_bin_26_GM002225.
- Nickel [cytosol] <-> Nickel [extracellular space]. Nickel transport in/out via permease(noH+), encoded by YH_bin_26_GM000168.
- ATP [cytosol] + H2O [cytosol] + Phosphate [extracellular space] -> ADP [cytosol] + H+ [cytosol] + 2 Phosphate [cytosol]. Phosphate transport via ABC system (EC 3.6.3.27), encoded by YH_bin_26_GM002011.
- H2O [cytosol] + Sodium [cytosol] + Diphosphate [cytosol] -> H+ [cytosol] + Sodium [extracellular space] + 2 Phosphate [cytosol]. Inorganic diphosphatase (sodium translocation), encoded by YH_bin_26_GM002031.
- ATP [cytosol] + H2O [cytosol] + Putrescine [extracellular space] -> ADP [cytosol] + H+ [cytosol] + Phosphate [cytosol] + Putrescine [cytosol]. Putrescine transport via ABC system (EC 3.6.3.31), encoded by YH_bin_26_GM001528.
- ATP [cytosol] + H2O [cytosol] + Iron bound extracellular staphyloferrin A [extracellular space] -> ADP [cytosol] + Fe2+ [cytosol] + H+ [cytosol] + Phosphate [cytosol] + Staphyloferrin A [cytosol]. Siderophore Mediated Iron Acquisition: Staphyloferrin B transport via ABC, encoded by YH_bin_26_GM001558.
- ATP [cytosol] + H2O [cytosol] + Staphyloferrin A [cytosol] -> ADP [cytosol] + H+ [cytosol] + Phosphate [cytosol] + Staphyloferrin A [extracellular space]. Siderophore Mediated Iron Acquisition: Staphyloferrin A export, encoded by YH_bin_26_GM001558.
- ATP [cytosol] + H2O [cytosol] + Spermidine [extracellular space] -> ADP [cytosol] + H+ [cytosol] + Phosphate [cytosol] + Spermidine [cytosol]. Spermidine transport via ABC system (EC 3.6.3.31), encoded by YH_bin_26_GM001528.
- ATP [cytosol] + H2O [cytosol] + Sulfate [extracellular space] -> ADP [cytosol] + H+ [cytosol] + Phosphate [cytosol] + Sulfate [cytosol]. Sulfate transport via ABC system (EC 3.6.3.25), encoded by YH_bin_26_GM000218 or YH_bin_26_GM001528.
- ATP [cytosol] + H2O [cytosol] + Thiosulfate [extracellular space] -> ADP [cytosol] + H+ [cytosol] + Phosphate [cytosol] + Thiosulfate [cytosol]. Thiosulfate transport via ABC system (EC 3.6.3.25), encoded by YH_bin_26_GM000218.
- ATP [cytosol] + H2O [cytosol] + D-Xylose [extracellular space] -> ADP [cytosol] + H+ [cytosol] + Phosphate [cytosol] + D-Xylose [cytosol]. D-xylose transport via ABC system, encoded by YH_bin_26_GM000700 and YH_bin_26_GM002246.
- R Acetoin [extracellular space] + ATP [cytosol] + H2O [cytosol] -> R Acetoin [cytosol] + ADP [cytosol] + H+ [cytosol] + Phosphate [cytosol]. Acetoin transport via ABC system, encoded by YH_bin_26_GM000970 or YH_bin_26_GM001447.
- R Acetoin [cytosol] + ATP [cytosol] + H2O [cytosol] -> R Acetoin [extracellular space] + ADP [cytosol] + H+ [cytosol] + Phosphate [cytosol]. Acetoin efflux  via ABC system, encoded by YH_bin_26_GM000970.
- Co2+ [cytosol] <-> Co2+ [extracellular space]. Cobalt (Co+2) transport via diffusion (extracellular to cytoplasm), encoded by YH_bin_26_GM000168 or YH_bin_26_GM001693 or YH_bin_26_GM001843.
- ATP [cytosol] + Co2+ [extracellular space] + H2O [cytosol] -> ADP [cytosol] + Co2+ [cytosol] + H+ [cytosol] + Phosphate [cytosol]. Cobalt transport via ABC system, encoded by YH_bin_26_GM001392.
- H+ [extracellular space] + Potassium [extracellular space] + Zinc [cytosol] -> H+ [cytosol] + Potassium [cytosol] + Zinc [extracellular space]. Zinc transport out via antiport, encoded by YH_bin_26_GM002203.
- ATP [cytosol] + H2O [cytosol] + Zinc [extracellular space] -> ADP [cytosol] + H+ [cytosol] + Phosphate [cytosol] + Zinc [cytosol]. Zinc transport via ABC system (EC 3.6.3.5), encoded by YH_bin_26_GM001891 or (YH_bin_26_GM001890 and YH_bin_26_GM001891 and YH_bin_26_GM001892).
Boundary reactions, extracellular space, both ways: Guanosine 3 phosphate; 4-Hydroxy-benzyl alcohol; L Arabinitol; Methanethiol; Chloride.